A KEGG organism pathway
Organism: Streptococcus agalactiae COH1 (Prokaryotes > Bacteria > Bacilli > Streptococcus)
Projected from a reference pathway through KEGG orthologs, so not all of it need apply to this organism.

Reactions
- Pyruvate => (S)-2-Acetolactate. (S)-2-Acetolactate + CO2 <=> 2 Pyruvate (R00226, EC 2.2.1.6). Catalysed by acetolactate synthase I/II/III large subunit: GBSCOH1_1098.
- 3-Methyl-2-oxobutanoic acid => L-Valine. L-Valine + 2-Oxoglutarate <=> 3-Methyl-2-oxobutanoic acid + L-Glutamate (R01214, EC 2.6.1.42). Catalysed by branched-chain amino acid aminotransferase: GBSCOH1_1058.
- 2-Oxobutanoate => (S)-2-Aceto-2-hydroxybutanoate. Pyruvate + 2-Oxobutanoate <=> (S)-2-Aceto-2-hydroxybutanoate + CO2 (R08648, EC 2.2.1.6). Catalysed by acetolactate synthase I/II/III large subunit: GBSCOH1_1098.
- (S)-3-Methyl-2-oxopentanoic acid => L-Isoleucine. L-Isoleucine + 2-Oxoglutarate <=> (S)-3-Methyl-2-oxopentanoic acid + L-Glutamate (R02199, EC 2.6.1.42). Catalysed by branched-chain amino acid aminotransferase: GBSCOH1_1058.
- 3-Methyl-2-oxobutanoic acid <=> L-Valine. L-Valine + Pyruvate <=> 3-Methyl-2-oxobutanoic acid + L-Alanine (R01215, EC 2.6.1.66). Catalysed by alanine-synthesizing transaminase: GBSCOH1_1527.
- L-Leucine <=> 4-Methyl-2-oxopentanoate. L-Leucine + 2-Oxoglutarate <=> 4-Methyl-2-oxopentanoate + L-Glutamate (R01090, EC 2.6.1.42). Catalysed by branched-chain amino acid aminotransferase: GBSCOH1_1058.

This pathway is Valine, leucine and isoleucine biosynthesis - Streptococcus agalactiae COH1.
KEGG pathway sagt00290
Class: Metabolism > Amino acid metabolism
